A KEGG organism pathway
Organism: Nocardioidaceae bacterium TYQ2 (Prokaryotes > Bacteria > Actinomycetota > unclassified Nocardioidaceae) (part 6 of 6)
Derived from the reference map by orthology, which does not show that the pathway is active here.

## Further reactions
Links Enzyme N6-(lipoyl)lysine + 4-Methyl-2-oxopentanoate and [Dihydrolipoyllysine-residue (2-methylpropanoyl)transferase] S-(3-methylbutanoyl)dihydrolipoyllysine. 4-Methyl-2-oxopentanoate + Enzyme N6-(lipoyl)lysine <=> [Dihydrolipoyllysine-residue (2-methylpropanoyl)transferase] S-(3-methylbutanoyl)dihydrolipoyllysine + CO2 (R01702, EC 1.2.4.4). Catalysed by 2-oxoisovalerate dehydrogenase E1 component subunit alpha: KLP28_05595; 2-oxoisovalerate dehydrogenase E1 component subunit beta: KLP28_05600.
L-Alanine <=> Pyruvate. L-Alanine + NAD+ + H2O <=> Pyruvate + Ammonia + NADH + H+ (R00396, EC 1.4.1.1). Catalysed by alanine dehydrogenase: ald (KLP28_15295).
L-Alanine <=> D-Alanine (R00401, EC 5.1.1.1). Catalysed by alanine racemase: alr (KLP28_04975).
Formate <=> CO2. Formate + NAD+ <=> H+ + CO2 + NADH (R00519, EC 1.17.1.9). Catalysed by formate dehydrogenase major subunit: fdhF (KLP28_13945).
L-Citrulline <=> L-Arginine. L-Arginine + H2O <=> L-Citrulline + Ammonia (R00552, EC 3.5.3.6). Catalysed by arginine deiminase: KLP28_07110.
4-Guanidinobutanamide <=> 4-Guanidinobutanoate. 4-Guanidinobutanamide + H2O <=> 4-Guanidinobutanoate + Ammonia (R03180, EC 3.5.1.4). Catalysed by amidase: KLP28_01415, KLP28_03045, KLP28_12885.
L-Arginine <=> D-Arginine (R00567, EC 5.1.1.10). Catalysed by amino-acid racemase: KLP28_03810.
Indole <=> L-Tryptophan. L-Serine + Indole <=> L-Tryptophan + H2O (R00674, EC 4.2.1.20). Catalysed by tryptophan synthase alpha chain: KLP28_01945; tryptophan synthase beta chain: trpB; tryptophan synthase beta chain: KLP28_10780.
Pyridoxal phosphate <=> Pyridoxamine phosphate. Pyridoxamine phosphate + H2O + Oxygen <=> Pyridoxal phosphate + Ammonia + Hydrogen peroxide (R00277, EC 1.4.3.5). Catalysed by pyridoxamine 5'-phosphate oxidase: pdxH.
D-Gluconic acid <=> 6-Phospho-D-gluconate. ATP + D-Gluconic acid <=> ADP + 6-Phospho-D-gluconate (R01737, EC 2.7.1.12). Catalysed by gluconokinase: KLP28_03295.
O-Phospho-L-serine <=> L-Cysteine. O-Phospho-L-serine + Hydrogen sulfide <=> L-Cysteine + Orthophosphate (R07274, EC 2.5.1.47). Catalysed by cysteine synthase: cysK.
Tryptamine <=> Indole-3-acetaldehyde. Tryptamine + H2O + Oxygen <=> Indole-3-acetaldehyde + Ammonia + Hydrogen peroxide (R02173, EC 1.4.3.4). Catalysed by monoamine oxidase: KLP28_12290.
Androsta-1,4-diene-3,17-dione <=> 9alpha-Hydroxyandrosta-1,4-diene-3,17-dione. Androsta-1,4-diene-3,17-dione + 2 Reduced ferredoxin + 2 H+ + Oxygen <=> 9alpha-Hydroxyandrosta-1,4-diene-3,17-dione + 2 Oxidized ferredoxin + H2O (R09860, EC 1.14.15.30). Catalysed by 3-ketosteroid 9alpha-monooxygenase subunit B: KLP28_00550.
Thymine <=> Thymidine. Thymidine + Orthophosphate <=> Thymine + 2-Deoxy-D-ribose 1-phosphate (R01570, EC 2.4.2.4). Catalysed by thymidine phosphorylase: KLP28_04105.
Thymidine <=> dTMP. ATP + Thymidine <=> ADP + dTMP (R01567, EC 2.7.1.21). Catalysed by thymidine kinase: KLP28_15080.
dTTP <=> dTMP. dTTP + H2O <=> dTMP + Diphosphate (R11323, EC 3.6.1.-). Catalysed by nucleoside triphosphate pyrophosphatase: maf.
Thymidine <=> dTMP. dTMP + H2O <=> Thymidine + Orthophosphate (R01569, EC 3.1.3.5). Catalysed by 5'-nucleotidase: KLP28_11315; 5'-nucleotidase / UDP-sugar diphosphatase: KLP28_13230.
3-Hydroxypimeloyl-CoA <=> 3-Oxopimeloyl-CoA. 3-Hydroxypimeloyl-CoA + NAD+ <=> 3-Oxopimeloyl-CoA + NADH + H+ (R05305, EC 1.1.1.35). Catalysed by 3-hydroxyacyl-CoA dehydrogenase / enoyl-CoA hydratase / 3-hydroxybutyryl-CoA epimerase: KLP28_06190.
Biotin <=> Biotinyl-5'-AMP. ATP + Biotin <=> Diphosphate + Biotinyl-5'-AMP (R01074, EC 6.3.4.15). Catalysed by BirA family transcriptional regulator, biotin operon repressor / biotin---[acetyl-CoA-carboxylase] ligase: KLP28_10275.
Biotinyl-5'-AMP <=> Holo-[carboxylase]. Biotinyl-5'-AMP + Apo-[carboxylase] <=> AMP + Holo-[carboxylase] (R05145, EC 6.3.4.15). Catalysed by BirA family transcriptional regulator, biotin operon repressor / biotin---[acetyl-CoA-carboxylase] ligase: KLP28_10275.
Allantoate <=> (S)-Ureidoglycine. Allantoate + H2O <=> (S)-Ureidoglycine + Ammonia + CO2 (R02423, EC 3.5.3.9). Catalysed by allantoate deiminase: KLP28_12245.
HCO3- <=> CO2. HCO3- + H+ <=> CO2 + H2O (R10092, EC 4.2.1.1). Catalysed by carbonic anhydrase: KLP28_15045.
(S)-Ureidoglycine <=> Glycine. (S)-Ureidoglycine + Glyoxylate <=> Glycine + Oxalureate (R10908, EC 2.6.1.112). Catalysed by (S)-ureidoglycine---glyoxylate transaminase: KLP28_12250.
alpha-Maltose 1-phosphate <=> Amylose. alpha-Maltose 1-phosphate + Amylose(n) <=> Orthophosphate + Amylose(n+2) (R09994, EC 2.4.99.16). Catalysed by starch synthase (maltosyl-transferring): KLP28_14925.
Maltose <=> D-Glucose. Maltose + H2O <=> 2 D-Glucose (R00028, EC 3.2.1.20). Catalysed by alpha-glucosidase: KLP28_10990.
4a-Hydroxytetrahydrobiopterin <=> Dihydrobiopterin. 4a-Hydroxytetrahydrobiopterin <=> Dihydrobiopterin + H2O (R04734, EC 4.2.1.96). Catalysed by 4a-hydroxytetrahydrobiopterin dehydratase: KLP28_01525.
Tetrahydrobiopterin <=> 7,8-Dihydrobiopterin. Tetrahydrobiopterin + NADP+ <=> 7,8-Dihydrobiopterin + NADPH + H+ (R11765, EC 1.5.1.3). Catalysed by dihydrofolate reductase: KLP28_00770.
Naringenin <=> Naringenin 7-O-beta-D-glucoside. Naringenin 7-O-beta-D-glucoside + H2O <=> Naringenin + beta-D-Glucose (R13081, EC 3.2.1.21). Catalysed by beta-glucosidase: KLP28_06360; beta-glucosidase: KLP28_11930.
Tyramine <=> 4-Hydroxyphenylacetaldehyde. Tyramine + H2O + Oxygen <=> 4-Hydroxyphenylacetaldehyde + Ammonia + Hydrogen peroxide (R02382, EC 1.4.3.4). Catalysed by monoamine oxidase: KLP28_12290.
(S)-4-Hydroxymandelonitrile <=> Dhurrin. Dhurrin + H2O <=> (S)-4-Hydroxymandelonitrile + beta-D-Glucose (R10035, EC 3.2.1.21). Catalysed by beta-glucosidase: KLP28_06360; beta-glucosidase: KLP28_11930.
Formaldehyde <=> Formate. Formaldehyde + NAD+ + H2O <=> Formate + NADH + H+ (R00604, EC 1.2.1.46). Catalysed by glutathione-independent formaldehyde dehydrogenase: fdhA (KLP28_16450).
Dopamine <=> 3,4-Dihydroxyphenylacetaldehyde. Dopamine + H2O + Oxygen <=> 3,4-Dihydroxyphenylacetaldehyde + Ammonia + Hydrogen peroxide (R04300, EC 1.4.3.4). Catalysed by monoamine oxidase: KLP28_12290.
3-Methoxytyramine <=> 3-Methoxy-4-hydroxyphenylacetaldehyde. 3-Methoxytyramine + H2O + Oxygen <=> 3-Methoxy-4-hydroxyphenylacetaldehyde + Hydrogen peroxide + Ammonia (R04890, EC 1.4.3.4). Catalysed by monoamine oxidase: KLP28_12290.
5-Oxoproline <=> L-Glutamate. ATP + 5-Oxoproline + 2 H2O <=> ADP + Orthophosphate + L-Glutamate (R00251, EC 3.5.2.9). Catalysed by 5-oxoprolinase (ATP-hydrolysing) subunit A: KLP28_14815.
Propanoate <=> Propanoyl-CoA. ATP + Propanoate + CoA <=> AMP + Diphosphate + Propanoyl-CoA (R00925, EC 6.2.1.1). Catalysed by acetyl-CoA synthetase: acs.
D-Tagatose 6-phosphate <=> D-Tagatose 1,6-bisphosphate. D-Tagatose 6-phosphate + ATP <=> D-Tagatose 1,6-bisphosphate + ADP (R03236, EC 2.7.1.11). Catalysed by ATP-dependent phosphofructokinase / diphosphate-dependent phosphofructokinase: KLP28_16380.
myo-Inositol 4-phosphate <=> myo-Inositol. myo-Inositol 4-phosphate + H2O <=> myo-Inositol + Orthophosphate (R01186, EC 3.1.3.25). Catalysed by myo-inositol-1(or 4)-monophosphatase: KLP28_15110.
L-Noradrenaline <=> 3,4-Dihydroxymandelaldehyde. L-Noradrenaline + H2O + Oxygen <=> 3,4-Dihydroxymandelaldehyde + Ammonia + Hydrogen peroxide (R02532, EC 1.4.3.4). Catalysed by monoamine oxidase: KLP28_12290.
3,4-Dihydroxymandelaldehyde <=> L-Adrenaline. L-Adrenaline + H2O + Oxygen <=> 3,4-Dihydroxymandelaldehyde + Methylamine + Hydrogen peroxide (R02919, EC 1.4.3.4). Catalysed by monoamine oxidase: KLP28_12290.
L-Metanephrine <=> 3-Methoxy-4-hydroxyphenylglycolaldehyde. L-Metanephrine + H2O + Oxygen <=> 3-Methoxy-4-hydroxyphenylglycolaldehyde + Hydrogen peroxide + Methylamine (R04894, EC 1.4.3.4). Catalysed by monoamine oxidase: KLP28_12290.
3,4-Dihydroxymandelaldehyde <=> 3,4-Dihydroxyphenylethyleneglycol. 3,4-Dihydroxyphenylethyleneglycol + NAD+ <=> 3,4-Dihydroxymandelaldehyde + NADH + H+ (R04880, EC 1.1.1.1). Catalysed by alcohol dehydrogenase: KLP28_16505.
L-Normetanephrine <=> 3-Methoxy-4-hydroxyphenylglycolaldehyde. L-Normetanephrine + H2O + Oxygen <=> 3-Methoxy-4-hydroxyphenylglycolaldehyde + Ammonia + Hydrogen peroxide (R04893, EC 1.4.3.4). Catalysed by monoamine oxidase: KLP28_12290.
L-Glutamate 5-semialdehyde <=> L-Glutamate. L-Glutamate 5-semialdehyde + NAD+ + H2O <=> L-Glutamate + NADH + H+ (R00245, EC 1.2.1.88). Catalysed by 1-pyrroline-5-carboxylate dehydrogenase: pruA.
3'-Phosphoadenylyl sulfate <=> Adenylyl sulfate. 3'-Phosphoadenylyl sulfate + H2O <=> Adenylyl sulfate + Orthophosphate (R00508, EC 3.1.3.7). Catalysed by 3'(2'), 5'-bisphosphate nucleotidase: KLP28_11550.
UDP-L-arabinose <=> UDP-L-arabinofuranose (R09009, EC 5.4.99.9). Catalysed by UDP-galactopyranose mutase: glf.
sn-Glycerol 3-phosphate <=> Glycerol. sn-Glycerol 3-phosphate + H2O <=> Glycerol + Orthophosphate (R00841, EC 3.1.3.21). Catalysed by glycerol-1-phosphatase: KLP28_16970.
sn-Glycerol 3-phosphate <=> Glycerone phosphate. sn-Glycerol 3-phosphate + NAD+ <=> Glycerone phosphate + NADH + H+ (R00842, EC 1.1.1.94). Catalysed by glycerol-3-phosphate dehydrogenase (NAD(P)+): KLP28_01270.
sn-Glycerol 3-phosphate <=> Glycerone phosphate. sn-Glycerol 3-phosphate + NADP+ <=> Glycerone phosphate + NADPH + H+ (R00844, EC 1.1.1.94). Catalysed by glycerol-3-phosphate dehydrogenase (NAD(P)+): KLP28_01270.
sn-Glycerol 3-phosphate <=> Glycerol. ATP + Glycerol <=> ADP + sn-Glycerol 3-phosphate (R00847, EC 2.7.1.30). Catalysed by glycerol kinase: glpK (KLP28_17035).
sn-Glycerol 3-phosphate <=> Glycerone phosphate. sn-Glycerol 3-phosphate + FAD <=> Glycerone phosphate + FADH2 (R00848, EC 1.1.5.3). Catalysed by glycerol-3-phosphate dehydrogenase: glpD (KLP28_17025).
CDP-diacylglycerol <=> Phosphatidylglycerophosphate. CDP-diacylglycerol + sn-Glycerol 3-phosphate <=> CMP + Phosphatidylglycerophosphate (R01801, EC 2.7.8.5). Catalysed by CDP-diacylglycerol---glycerol-3-phosphate 3-phosphatidyltransferase: KLP28_00380, pgsA (KLP28_00725).
Cardiolipin <=> Phosphatidylglycerol. 2 Phosphatidylglycerol <=> Cardiolipin + Glycerol (R07390, EC 2.7.8.-). Catalysed by cardiolipin synthase A/B: KLP28_15325.
D-Glucose 6-phosphate <=> D-Glucose. ATP + D-Glucose <=> ADP + D-Glucose 6-phosphate (R00299, EC 2.7.1.2). Catalysed by glucokinase: KLP28_02430, KLP28_02445.
D-Glucose 6-phosphate <=> D-Fructose 6-phosphate (R00771, EC 5.3.1.9). Catalysed by glucose-6-phosphate isomerase: KLP28_15755.
D-Glucose 6-phosphate <=> 1D-myo-Inositol 3-phosphate (R07324, EC 5.5.1.4). Catalysed by myo-inositol-1-phosphate synthase: KLP28_06885.
Glutathione <=> Cys-Gly. Glutathione + H2O <=> Cys-Gly + L-Glutamate (R00494, EC 3.4.19.13). Catalysed by gamma-glutamyltranspeptidase / glutathione hydrolase: KLP28_05475.
Cys-Gly <=> Glycine + L-Cysteine. Cys-Gly + H2O <=> L-Cysteine + Glycine (R00899, EC 3.4.11.1, 3.4.11.2). Catalysed by leucyl aminopeptidase: KLP28_02695, KLP28_12500; aminopeptidase N: pepN (KLP28_03940), pepN (KLP28_16565).
Glutathione <=> (5-L-Glutamyl)-L-amino acid. Glutathione + L-Amino acid <=> Cys-Gly + (5-L-Glutamyl)-L-amino acid (R01262, EC 2.3.2.2). Catalysed by gamma-glutamyltranspeptidase / glutathione hydrolase: KLP28_05475.
R-S-Glutathione <=> R-S-Cysteinylglycine. R-S-Glutathione + H2O <=> R-S-Cysteinylglycine + L-Glutamate (R03916, EC 2.3.2.2). Catalysed by gamma-glutamyltranspeptidase / glutathione hydrolase: KLP28_05475.
R-S-Cysteinylglycine <=> S-Substituted L-cysteine. R-S-Cysteinylglycine + H2O <=> S-Substituted L-cysteine + Glycine (R04951, EC 3.4.11.1, 3.4.11.2). Catalysed by leucyl aminopeptidase: KLP28_02695, KLP28_12500; aminopeptidase N: pepN.
Glutathione disulfide <=> Glutathione. Hydrogen peroxide + 2 Glutathione <=> Glutathione disulfide + 2 H2O (R00274, EC 1.11.1.9). Catalysed by glutathione peroxidase: KLP28_07080.
Nitroalkane <=> Nitrite. Ethylnitronate + Oxygen + Reduced FMN <=> Acetaldehyde + Nitrite + FMN + H2O (R00025, EC 1.13.12.16). Catalysed by nitronate monooxygenase: KLP28_13785.
Nitrile <=> Ammonia. Nitrile + 2 H2O <=> Carboxylate + Ammonia (R00540, EC 3.5.5.1). Catalysed by nitrilase: KLP28_17240.
L-Asparagine <=> L-Aspartate. ATP + L-Aspartate + L-Glutamine + H2O <=> AMP + Diphosphate + L-Asparagine + L-Glutamate (R00578, EC 6.3.5.4). Catalysed by asparagine synthase (glutamine-hydrolysing): asnB (KLP28_03600).
ITP <=> IMP. ITP + H2O <=> IMP + Diphosphate (R00720, EC 3.6.1.66). Catalysed by XTP/dITP diphosphohydrolase: rdgB.
ITP <=> IDP. ATP + IDP <=> ADP + ITP (R00722, EC 2.7.4.6). Catalysed by nucleoside-diphosphate kinase: ndk.
Ethanol <=> Acetaldehyde. Ethanol + NADP+ <=> Acetaldehyde + NADPH + H+ (R00746, EC 1.1.1.2). Catalysed by alcohol dehydrogenase (NADP+): KLP28_11810.
Ethanol <=> Acetaldehyde. Ethanol + NAD+ <=> Acetaldehyde + NADH + H+ (R00754, EC 1.1.1.1). Catalysed by alcohol dehydrogenase: KLP28_16505.
Dolichyl phosphate D-mannose <=> GDP-mannose + Dolichyl phosphate. GDP-mannose + Dolichyl phosphate <=> GDP + Dolichyl phosphate D-mannose (R01009, EC 2.4.1.83). Catalysed by dolichol-phosphate mannosyltransferase: KLP28_16215.
ADP-ribose <=> D-Ribose 5-phosphate. ADP-ribose + H2O <=> AMP + D-Ribose 5-phosphate (R01054, EC 3.6.1.13, 3.6.1.-). Catalysed by ADP-ribose diphosphatase: KLP28_16145.
Cob(I)alamin <=> Cobamide coenzyme. ATP + Cob(I)alamin <=> Triphosphate + Cobamide coenzyme (R01492, EC 2.5.1.17). Catalysed by cob(I)alamin adenosyltransferase: KLP28_14740; cob(I)alamin adenosyltransferase: cobO.
Deoxycytidine <=> dCMP. dCMP + H2O <=> Deoxycytidine + Orthophosphate (R01664, EC 3.1.3.5). Catalysed by 5'-nucleotidase: KLP28_11315; 5'-nucleotidase / UDP-sugar diphosphatase: KLP28_13230.
Pyridoxal <=> Pyridoxamine. Pyridoxamine + H2O + Oxygen <=> Pyridoxal + Ammonia + Hydrogen peroxide (R01710, EC 1.4.3.5). Catalysed by pyridoxamine 5'-phosphate oxidase: pdxH.
Pyridoxal <=> Pyridoxine. Pyridoxine + Oxygen <=> Pyridoxal + Hydrogen peroxide (R01711, EC 1.4.3.5). Catalysed by pyridoxamine 5'-phosphate oxidase: pdxH.
(R)-S-Lactoylglutathione <=> (R)-Lactate. (R)-S-Lactoylglutathione + H2O <=> Glutathione + (R)-Lactate (R01736, EC 3.1.2.6). Catalysed by hydroxyacylglutathione hydrolase: KLP28_00270.
O-Acetyl-L-homoserine <=> L-Homocysteine. O-Acetyl-L-homoserine + Thiosulfate + Thioredoxin + H+ <=> L-Homocysteine + Sulfite + Thioredoxin disulfide + Acetate (R02026). Catalysed by cystathionine gamma-synthase: KLP28_01265.
N-Methylhistamine <=> Methylimidazole acetaldehyde. N-Methylhistamine + H2O + Oxygen <=> Methylimidazole acetaldehyde + Ammonia + Hydrogen peroxide (R04674, EC 1.4.3.4). Catalysed by monoamine oxidase: KLP28_12290.
Nicotinamide-beta-riboside <=> Nicotinamide. Nicotinamide-beta-riboside + Orthophosphate <=> Nicotinamide + alpha-D-Ribose 1-phosphate (R02294, EC 2.4.2.1). Catalysed by purine-nucleoside phosphorylase: KLP28_10215.
Nicotinamide-beta-riboside <=> Nicotinamide D-ribonucleotide. Nicotinamide D-ribonucleotide + H2O <=> Nicotinamide-beta-riboside + Orthophosphate (R02323, EC 3.1.3.5). Catalysed by 5'-nucleotidase: KLP28_11315; 5'-nucleotidase / UDP-sugar diphosphatase: KLP28_13230.
Nicotinamide D-ribonucleotide <=> NAD+. NAD+ + H2O <=> AMP + Nicotinamide D-ribonucleotide (R00103, EC 3.6.1.22). Catalysed by NAD+ diphosphatase: nudC.
Nicotinamide D-ribonucleotide <=> NAD+. ATP + Nicotinamide D-ribonucleotide <=> Diphosphate + NAD+ (R00137, EC 2.7.7.18). Catalysed by nicotinate-nucleotide adenylyltransferase: nadD.
L-Rhamnose <=> L-Rhamnulose (R02437, EC 5.3.1.14). Catalysed by L-rhamnose isomerase / sugar isomerase: rhaI (KLP28_05940).
L-Rhamnulose <=> L-Rhamnulose 1-phosphate. ATP + L-Rhamnulose <=> ADP + L-Rhamnulose 1-phosphate (R03014, EC 2.7.1.5). Catalysed by rhamnulokinase: KLP28_05930.
Deoxycytidine <=> Deoxyuridine. Deoxycytidine + H2O <=> Deoxyuridine + Ammonia (R02485, EC 3.5.4.5). Catalysed by cytidine deaminase: KLP28_04125.
Deoxyuridine <=> dUMP. ATP + Deoxyuridine <=> ADP + dUMP (R02099, EC 2.7.1.21). Catalysed by thymidine kinase: KLP28_15080.
Deoxyuridine <=> dUMP. dUMP + H2O <=> Deoxyuridine + Orthophosphate (R02102, EC 3.1.3.5). Catalysed by 5'-nucleotidase: KLP28_11315; 5'-nucleotidase / UDP-sugar diphosphatase: KLP28_13230.
Deoxyuridine <=> Uracil. Deoxyuridine + Orthophosphate <=> Uracil + 2-Deoxy-D-ribose 1-phosphate (R02484, EC 2.4.2.4, 2.4.2.1). Catalysed by thymidine phosphorylase: KLP28_04105; purine-nucleoside phosphorylase: KLP28_10215.
beta-D-Fructose 6-phosphate <=> alpha-D-Glucose 6-phosphate. alpha-D-Glucose 6-phosphate <=> beta-D-Fructose 6-phosphate (R02740, EC 5.3.1.9). Catalysed by glucose-6-phosphate isomerase: KLP28_15755.
2-Deoxy-D-ribose 5-phosphate <=> D-Glyceraldehyde 3-phosphate. 2-Deoxy-D-ribose 5-phosphate <=> D-Glyceraldehyde 3-phosphate + Acetaldehyde (R01066, EC 4.1.2.4). Catalysed by deoxyribose-phosphate aldolase: KLP28_11295.
3-Oxoacyl-[acyl-carrier protein] <=> (3R)-3-Hydroxyacyl-[acyl-carrier protein]. (3R)-3-Hydroxyacyl-[acyl-carrier protein] + NADP+ <=> 3-Oxoacyl-[acyl-carrier protein] + NADPH + H+ (R02767, EC 1.1.1.100). Catalysed by 3-oxoacyl-[acyl-carrier protein] reductase: KLP28_10040, KLP28_15285, KLP28_16405.
UDP-N-acetylmuramoyl-L-alanine <=> UDP-N-acetylmuramoyl-L-alanyl-D-glutamate. ATP + UDP-N-acetylmuramoyl-L-alanine + D-Glutamate <=> ADP + Orthophosphate + UDP-N-acetylmuramoyl-L-alanyl-D-glutamate (R02783, EC 6.3.2.9). Catalysed by UDP-N-acetylmuramoylalanine--D-glutamate ligase: KLP28_02225.
UDP-N-acetylmuramoyl-L-alanyl-gamma-D-glutamyl-L-lysine <=> UDPMurNAc(oyl-L-Ala-D-gamma-Glu-L-Lys-D-Ala-D-Ala). ATP + UDP-N-acetylmuramoyl-L-alanyl-gamma-D-glutamyl-L-lysine + D-Alanyl-D-alanine <=> ADP + Orthophosphate + UDPMurNAc(oyl-L-Ala-D-gamma-Glu-L-Lys-D-Ala-D-Ala) (R04573, EC 6.3.2.10). Catalysed by UDP-N-acetylmuramoyl-tripeptide--D-alanyl-D-alanine ligase: KLP28_02235.
UDPMurNAc(oyl-L-Ala-D-gamma-Glu-L-Lys-D-Ala-D-Ala) <=> MurAc(oyl-L-Ala-D-gamma-Glu-L-Lys-D-Ala-D-Ala)-diphospho-undecaprenol. UDPMurNAc(oyl-L-Ala-D-gamma-Glu-L-Lys-D-Ala-D-Ala) + di-trans,poly-cis-Undecaprenyl phosphate <=> UMP + MurAc(oyl-L-Ala-D-gamma-Glu-L-Lys-D-Ala-D-Ala)-diphospho-undecaprenol (R05629, EC 2.7.8.13). Catalysed by phospho-N-acetylmuramoyl-pentapeptide-transferase: mraY.
MurAc(oyl-L-Ala-D-gamma-Glu-L-Lys-D-Ala-D-Ala)-diphospho-undecaprenol <=> Undecaprenyl-diphospho-N-acetylmuramoyl-(N-acetylglucosamine)-L-alanyl-gamma-D-glutamyl-L-lysyl-D-alanyl-D-alanine. MurAc(oyl-L-Ala-D-gamma-Glu-L-Lys-D-Ala-D-Ala)-diphospho-undecaprenol + UDP-N-acetyl-alpha-D-glucosamine <=> Undecaprenyl-diphospho-N-acetylmuramoyl-(N-acetylglucosamine)-L-alanyl-gamma-D-glutamyl-L-lysyl-D-alanyl-D-alanine + UDP (R05662, EC 2.4.1.227). Catalysed by UDP-N-acetylglucosamine--N-acetylmuramyl-(pentapeptide) pyrophosphoryl-undecaprenol N-acetylglucosamine transferase: murG.
XTP <=> Xanthosine 5'-phosphate. XTP + H2O <=> Xanthosine 5'-phosphate + Diphosphate (R02720, EC 3.6.1.66). Catalysed by XTP/dITP diphosphohydrolase: rdgB.
5-Hydroxyindoleacetaldehyde <=> Serotonin. Serotonin + H2O + Oxygen <=> 5-Hydroxyindoleacetaldehyde + Ammonia + Hydrogen peroxide (R02908, EC 1.4.3.4). Catalysed by monoamine oxidase: KLP28_12290.
Pantetheine <=> Pantetheine 4'-phosphate. ATP + Pantetheine <=> ADP + Pantetheine 4'-phosphate (R02971, EC 2.7.1.33). Catalysed by type I pantothenate kinase: coaA.
UDP-N-acetylmuramoyl-L-alanine <=> UDP-N-acetylmuramate. ATP + UDP-N-acetylmuramate + L-Alanine <=> ADP + Orthophosphate + UDP-N-acetylmuramoyl-L-alanine (R03193, EC 6.3.2.8). Catalysed by UDP-N-acetylmuramate--alanine ligase: KLP28_02210.
O-Acetyl-L-homoserine <=> L-Cystathionine. O-Acetyl-L-homoserine + L-Cysteine <=> L-Cystathionine + Acetate (R03217, EC 2.5.1.48). Catalysed by cystathionine gamma-synthase: KLP28_01265.
Carbamate <=> Carbamoyl phosphate. ATP + Carbamate <=> ADP + Carbamoyl phosphate (R01395, EC 6.3.5.5). Catalysed by carbamoyl-phosphate synthase large subunit: carB; carbamoyl-phosphate synthase small subunit: carA.
D-Allose 6-phosphate <=> D-Allulose 6-phosphate (R09030, EC 5.3.1.6). Catalysed by ribose 5-phosphate isomerase B: KLP28_03915.
L-Selenocysteine <=> L-Alanine + Hydrogen selenide. L-Selenocysteine + Reduced acceptor <=> Hydrogen selenide + L-Alanine + Acceptor (R03599, EC 4.4.1.16). Catalysed by cysteine desulfurase / selenocysteine lyase: KLP28_15820.
Aminoacetone <=> Methylglyoxal. Aminoacetone + H2O + Oxygen <=> Methylglyoxal + Ammonia + Hydrogen peroxide (R02529, EC 1.4.3.4). Catalysed by monoamine oxidase: KLP28_12290.
Phylloquinone <=> Phylloquinol. Phylloquinone + NADH + H+ <=> Phylloquinol + NAD+ (R03816, EC 1.6.5.2). Catalysed by NAD(P)H dehydrogenase (quinone): wrbA; NAD(P)H dehydrogenase (quinone): KLP28_11500, KLP28_11780.
Glutaminyl-tRNA <=> L-Glutamyl-tRNA(Gln). Glutaminyl-tRNA + L-Glutamate + Orthophosphate + ADP <=> L-Glutamyl-tRNA(Gln) + L-Glutamine + ATP + H2O (R03905, EC 6.3.5.7). Catalysed by aspartyl-tRNA(Asn)/glutamyl-tRNA(Gln) amidotransferase subunit A: KLP28_03605, gatA (KLP28_15030); aspartyl-tRNA(Asn)/glutamyl-tRNA(Gln) amidotransferase subunit B: gatB (KLP28_15040); aspartyl-tRNA(Asn)/glutamyl-tRNA(Gln) amidotransferase subunit C: gatC (KLP28_15025).
3-Hydroxyisovaleryl-CoA <=> 3-Methylcrotonyl-CoA. 3-Hydroxyisovaleryl-CoA <=> 3-Methylcrotonyl-CoA + H2O (R04137, EC 4.2.1.17). Catalysed by 3-hydroxyacyl-CoA dehydrogenase / enoyl-CoA hydratase / 3-hydroxybutyryl-CoA epimerase: KLP28_06190.
(2S,3S)-3-Hydroxy-2-methylbutanoyl-CoA <=> 2-Methylacetoacetyl-CoA. (2S,3S)-3-Hydroxy-2-methylbutanoyl-CoA + NAD+ <=> 2-Methylacetoacetyl-CoA + NADH + H+ (R04203, EC 1.1.1.35). Catalysed by 3-hydroxyacyl-CoA dehydrogenase / enoyl-CoA hydratase / 3-hydroxybutyryl-CoA epimerase: KLP28_06190.
(2S,3S)-3-Hydroxy-2-methylbutanoyl-CoA <=> 2-Methylbut-2-enoyl-CoA. (2S,3S)-3-Hydroxy-2-methylbutanoyl-CoA <=> 2-Methylbut-2-enoyl-CoA + H2O (R04204, EC 4.2.1.17). Catalysed by 3-hydroxyacyl-CoA dehydrogenase / enoyl-CoA hydratase / 3-hydroxybutyryl-CoA epimerase: KLP28_06190.
2-Methylbut-2-enoyl-CoA <=> (S)-2-Methylbutanoyl-CoA. (S)-2-Methylbutanoyl-CoA + Acceptor <=> 2-Methylbut-2-enoyl-CoA + Reduced acceptor (R03172, EC 1.3.8.5, 1.3.8.7). Catalysed by acyl-CoA dehydrogenase: KLP28_01330, KLP28_06055, KLP28_15975; short-chain 2-methylacyl-CoA dehydrogenase: KLP28_10245.
Phenylpropanoate <=> cis-3-(Carboxy-ethyl)-3,5-cyclo-hexadiene-1,2-diol. Phenylpropanoate + Oxygen + NADH + H+ <=> cis-3-(Carboxy-ethyl)-3,5-cyclo-hexadiene-1,2-diol + NAD+ (R06782, EC 1.14.12.19). Catalysed by 3-phenylpropionate/trans-cinnamate dioxygenase ferredoxin reductase component: KLP28_09980, KLP28_11175; 3-phenylpropionate/trans-cinnamate dioxygenase ferredoxin component: KLP28_15810, KLP28_16870.
5-Hydroxykynurenamine <=> 4,6-Dihydroxyquinoline. 5-Hydroxykynurenamine + H2O + Oxygen <=> 4,6-Dihydroxyquinoline + Ammonia + Hydrogen peroxide + H2O (R04908, EC 1.4.3.4). Catalysed by monoamine oxidase: KLP28_12290.
L-Selenocysteine <=> L-Selenocystathionine. O-Phosphorylhomoserine + L-Selenocysteine <=> L-Selenocystathionine + Orthophosphate (R04944, EC 2.5.1.48). Catalysed by cystathionine gamma-synthase: KLP28_01265.
L-Selenocystathionine <=> Selenohomocysteine. L-Selenocystathionine + H2O <=> Selenohomocysteine + Ammonia + Pyruvate (R04941, EC 4.4.1.13). Catalysed by cysteine-S-conjugate beta-lyase: KLP28_07745.
Selenohomocysteine <=> L-Selenomethionine. Selenohomocysteine + 5-Methyltetrahydropteroyltri-L-glutamate <=> L-Selenomethionine + Tetrahydropteroyltri-L-glutamate (R09365, EC 2.1.1.13). Catalysed by 5-methyltetrahydrofolate--homocysteine methyltransferase: metH.
L-Selenomethionine <=> Selenomethionyl-tRNA(Met). ATP + L-Selenomethionine + tRNA(Met) <=> AMP + Diphosphate + Selenomethionyl-tRNA(Met) (R04773, EC 6.1.1.10). Catalysed by methionyl-tRNA synthetase: metG (KLP28_03930).
L-Selenocysteine <=> L-Selenocystathionine. O-Succinyl-L-homoserine + L-Selenocysteine <=> L-Selenocystathionine + Succinate (R04946, EC 2.5.1.48). Catalysed by cystathionine gamma-synthase: KLP28_01265.
trans-3-Chloroallyl aldehyde <=> trans-3-Chloro-2-propene-1-ol. trans-3-Chloro-2-propene-1-ol + NAD+ <=> trans-3-Chloroallyl aldehyde + NADH + H+ (R05233, EC 1.1.1.1). Catalysed by alcohol dehydrogenase: KLP28_16505.
trans-3-Chloro-2-propene-1-ol <=> trans-1,3-Dichloropropene. trans-1,3-Dichloropropene + H2O <=> trans-3-Chloro-2-propene-1-ol + Hydrochloric acid (R05367, EC 3.8.1.5). Catalysed by haloalkane dehalogenase: KLP28_04805, KLP28_14170.
cis-3-Chloroallyl aldehyde <=> cis-3-Chloro-2-propene-1-ol. cis-3-Chloro-2-propene-1-ol + NAD+ <=> cis-3-Chloroallyl aldehyde + NADH + H+ (R05234, EC 1.1.1.1). Catalysed by alcohol dehydrogenase: KLP28_16505.
cis-3-Chloro-2-propene-1-ol <=> cis-1,3-Dichloropropene. cis-1,3-Dichloropropene + H2O <=> cis-3-Chloro-2-propene-1-ol + Hydrochloric acid (R05368, EC 3.8.1.5). Catalysed by haloalkane dehalogenase: KLP28_04805, KLP28_14170.
2-Chloroethanol <=> 1,2-Dichloroethane. 1,2-Dichloroethane + H2O <=> 2-Chloroethanol + Hydrochloric acid (R05284, EC 3.8.1.5). Catalysed by haloalkane dehalogenase: KLP28_04805, KLP28_14170.
Chloroacetic acid <=> Glycolate. Chloroacetic acid + H2O <=> Glycolate + Hydrochloric acid (R05287, EC 3.8.1.2). Catalysed by 2-haloacid dehalogenase: KLP28_07015, KLP28_08765.
cis-2-Chloro-4-carboxymethylenebut-2-en-1,4-olide <=> 2-Chloromaleylacetate. cis-2-Chloro-4-carboxymethylenebut-2-en-1,4-olide + H2O <=> 2-Chloromaleylacetate (R05511, EC 3.1.1.45). Catalysed by carboxymethylenebutenolidase: KLP28_02125.
L-Allothreonine <=> Glycine. L-Allothreonine <=> Glycine + Acetaldehyde (R06171, EC 4.1.2.48). Catalysed by threonine aldolase: KLP28_02370.
4-Fluoromuconolactone <=> 2-Maleylacetate. 4-Fluoromuconolactone + H2O <=> 2-Maleylacetate + Hydrofluoric acid (R08121, EC 3.1.1.45). Catalysed by carboxymethylenebutenolidase: KLP28_02125.
Linamarin <=> Acetone cyanohydrin. Linamarin + H2O <=> Acetone cyanohydrin + beta-D-Glucose (R10040, EC 3.2.1.21). Catalysed by beta-glucosidase: KLP28_06360; beta-glucosidase: KLP28_11930.
(S)-2-Aminobutanoate <=> 2-Oxobutanoate. (S)-2-Aminobutanoate + 2-Oxoglutarate <=> 2-Oxobutanoate + L-Glutamate (R10991, EC 2.6.1.42). Catalysed by branched-chain amino acid aminotransferase: KLP28_00435, KLP28_01445.
(S)-2-Aminobutanoate <=> gamma-L-Glutamyl-L-2-aminobutyrate. ATP + L-Glutamate + (S)-2-Aminobutanoate <=> ADP + Orthophosphate + gamma-L-Glutamyl-L-2-aminobutyrate (R10993, EC 6.3.2.2). Catalysed by glutamate---cysteine ligase: KLP28_01680.
Bilirubin <=> Biliverdin. Bilirubin + Oxidised coenzyme F420-(gamma-Glu)n <=> Biliverdin + Reduced coenzyme F420-(gamma-Glu)n (R12481, EC 1.3.98.-). Catalysed by F420H(2)-dependent biliverdin reductase: KLP28_11430.
Daidzin <=> Daidzein. Daidzin + H2O <=> Daidzein + beta-D-Glucose (R13051, EC 3.2.1.21). Catalysed by beta-glucosidase: KLP28_06360; beta-glucosidase: KLP28_11930.
1,3,4,6-Tetrachloro-1,4-cyclohexadiene + H2O <=> 2,4,5-Trichloro-2,5-cyclohexadiene-1-ol + Hydrochloric acid (R05369, EC 3.8.1.5). Catalysed by haloalkane dehalogenase: KLP28_04805, KLP28_14170.
2,4,5-Trichloro-2,5-cyclohexadiene-1-ol + H2O <=> 2,5-Dichloro-2,5-cyclohexadiene-1,4-diol + Hydrochloric acid (R05370, EC 3.8.1.5). Catalysed by haloalkane dehalogenase: KLP28_04805, KLP28_14170.

## Other genes on the map
atpB (KLP28_14695): F0F1 ATP synthase subunit A [K02108]
KLP28_14705: F0F1 ATP synthase subunit B [K02109]
atpE (KLP28_14700): ATP synthase F0 subunit C [K02110]
atpA (KLP28_14715): F0F1 ATP synthase subunit alpha [K02111; EC 7.1.2.2, 7.2.2.1]
atpD (KLP28_14725): F0F1 ATP synthase subunit beta [K02112; EC 7.1.2.2, 7.2.2.1]
KLP28_14710: F0F1 ATP synthase subunit delta [K02113]
KLP28_14730: F0F1 ATP synthase subunit epsilon [K02114]
KLP28_14720: F0F1 ATP synthase subunit gamma [K02115]
ctaD (KLP28_02600): cytochrome c oxidase subunit I [K02274; EC 7.1.1.9]
coxB (KLP28_02605): cytochrome c oxidase subunit II [K02275; EC 7.1.1.9]
KLP28_02555: heme-copper oxidase subunit III [K02276; EC 7.1.1.9]
KLP28_02245: penicillin-binding protein 2 [K03587; EC 3.4.16.4]
KLP28_04235: NAD(P)/FAD-dependent oxidoreductase [K03885; EC 1.6.5.9]
KLP28_02560: cytochrome c [K03889; EC 7.1.1.8]
KLP28_02565: Rieske (2Fe-2S) protein [K03890; EC 7.1.1.8]
KLP28_02570: cytochrome bc complex cytochrome b subunit [K03891; EC 7.1.1.8]
KLP28_06635: penicillin-binding protein 2 [K05364]
mrdA (KLP28_03830): penicillin-binding protein 2 [K05515; EC 3.4.16.4]
KLP28_01425: hypothetical protein [K07258; EC 3.4.16.4]
dacB (KLP28_08935): D-alanyl-D-alanine carboxypeptidase/D-alanyl-D-alanine-endopeptidase [K07259; EC 3.4.16.4, 3.4.21.-]
KLP28_03345: acyl-CoA desaturase [K22769; EC 1.14.19.-]
KLP28_06130: acyl-CoA desaturase [K22769; EC 1.14.19.-]
KLP28_03340: ferredoxin reductase [K22770]
KLP28_06135: iron-sulfur cluster-binding domain-containing protein [K22770]
KLP28_15595: ferredoxin reductase [K22770]

The pathway described above: Metabolic pathways - Nocardioidaceae bacterium TYQ2
KEGG pathway nbt01100

## Modules complete in this genome
Valine/isoleucine biosynthesis, pyruvate => valine / 2-oxobutanoate => isoleucine (M00019)
Serine biosynthesis, glycerate-3P => serine (M00020)
Tetrahydrofolate biosynthesis, GTP => THF (M00126)
Histidine biosynthesis, PRPP => histidine (M00026)
Ornithine biosynthesis, glutamate => ornithine (M00028)
De novo purine biosynthesis, PRPP + glutamine => IMP (M00048)
Adenine ribonucleotide biosynthesis, IMP => ADP,ATP (M00049)
Guanine ribonucleotide biosynthesis, IMP => GDP,GTP (M00050)
Pyrimidine ribonucleotide biosynthesis, UMP => UDP/UTP,CDP/CTP (M00052)
Deoxyribonucleotide biosynthesis, ADP/GDP/CDP/UDP => dATP/dGTP/dCTP/dUTP (M00053)
beta-Oxidation, acyl-CoA synthesis (M00086)
NADH:quinone oxidoreductase, prokaryotes (M00144)
Citrate cycle, first carbon oxidation, oxaloacetate => 2-oxoglutarate (M00010)
Citrate cycle, second carbon oxidation, 2-oxoglutarate => oxaloacetate (M00011)
Glycolysis, core module involving three-carbon compounds (M00002)
Gluconeogenesis, oxaloacetate => fructose-6P (M00003)
Pentose phosphate pathway (Pentose phosphate cycle) (M00004)
PRPP biosynthesis, ribose-5P => PRPP (M00005)
Pentose phosphate pathway, oxidative phase, glucose-6P => ribulose-5P (M00006)
Glycolysis (Embden-Meyerhof pathway), glucose => pyruvate (M00001)
NAD biosynthesis, aspartate => quinolinate => NAD (M00115)
Pentose phosphate pathway, non-oxidative phase, fructose-6P => ribose-5P (M00007)
Citrate cycle (TCA cycle, Krebs cycle) (M00009)
Proline biosynthesis, glutamate => proline (M00015)
Lysine biosynthesis, succinyl-DAP pathway, aspartate => lysine (M00016)
Threonine biosynthesis, aspartate => homoserine => threonine (M00018)
Coenzyme A biosynthesis, pantothenate => CoA (M00120)
Cobalamin biosynthesis, cobyrinate a,c-diamide => cobalamin (M00122)
Lycopene biosynthesis, geranylgeranyl-PP => lycopene (M00097)
Cytochrome bc1 complex respiratory unit (M00151)
Cytochrome c oxidase, prokaryotes (M00155)
UDP-Glc biosynthesis, Glc => UDP-Glc (M00549)
Glycine cleavage system (M00621)
Isoleucine biosynthesis, threonine => 2-oxobutanoate => isoleucine (M00570)
F-type ATPase, prokaryotes and chloroplasts (M00157)
Leucine biosynthesis, 2-oxoisovalerate => 2-oxoisocaproate (M00432)
Fatty acid biosynthesis, elongation (M00083)
CAM (Crassulacean acid metabolism), dark (M00168)
Pyruvate oxidation, pyruvate => acetyl-CoA (M00307)
Arginine biosynthesis, ornithine => arginine (M00844)
Siroheme biosynthesis, glutamyl-tRNA => siroheme (M00846)
Lipoic acid biosynthesis, plants and bacteria, octanoyl-ACP => dihydrolipoyl-E2/H (M00881)
Pyrimidine deoxyribonucleotide biosynthesis, UDP => dTTP (M00938)
Proline degradation, proline => glutamate (M00970)
Proline metabolism (M00972)
Heme biosynthesis, bacteria, glutamyl-tRNA => coproporphyrin III => heme (M00926)
UDP-GlcNAc biosynthesis, prokaryotes, Fru-6P => UDP-GlcNAc (M00909)
Pyridoxal phosphate biosynthesis, R5P + glyceraldehyde-3P + glutamine => pyridoxal-P (M00916)
Thiamine salvage pathway, HMP/HET => TMP (M00899)
UDP-MurNAc biosynthesis, Fru-6P => UDP-MurNAc (M00995)
UDP-Galf biosynthesis, UDP-Glc => UDP-Galf (M01004)
GDP-Man biosynthesis, Fru-6P => GDP-Man (M01000)
